Reactions with no subsystem in Clostridium sp M62 1
Subsystem of AGORA2 Clostridium sp M62 1, a genome-scale metabolic model of Clostridium sp M62 1, version 2.01. It holds 2 reactions and 9 genes.

1. ATP synthase (four protons for one ATP) (ATPS4), EC 3.6.3.14
   ADP [cytosol] + 4 proton [extracellular space] + hydrogenphosphate [cytosol] => ATP [cytosol] + Water [cytosol] + 3 proton [cytosol]
   Genes: (411486.3.peg.1008 and 411486.3.peg.1009 and 411486.3.peg.1010 and 411486.3.peg.1011 and 411486.3.peg.1012 and 411486.3.peg.1013 and 411486.3.peg.1014 and 411486.3.peg.1015) or (411486.3.peg.1008 and 411486.3.peg.1009 and 411486.3.peg.1010 and 411486.3.peg.1011 and 411486.3.peg.1013 and 411486.3.peg.1014 and 411486.3.peg.1015 and 411486.3.peg.2448)

2. biomass524
   0.020024 acyl carrier protein + 0.016391 Peptidoglycan polymer (n subunits) + 0.31096 L-alanine + 0.020024 S-Adenosyl-L-methionine + 0.22477 L-arginine + 0.17239 L-asparagine + 0.17239 L-aspartate + 40.0531 ATP + 0.020024 calcium(2+) + 0.020024 Chloride + 0.020024 Coenzyme A + 0.020024 Co2+ + 0.040362 CTP + 0.020024 Cu2+ + 0.066193 L-cysteine + 0.0098522 dATP + 0.0098522 dCTP + 0.0098522 dGTP + DNA replication + 0.0098522 dTTP + 0.020024 Flavin adenine dinucleotide oxidized + 0.020024 Fe2+ + 0.020024 Fe3+ + 0.30335 L-glutamine + 0.30335 L-glutamate + 0.47573 Glycine + 0.065512 GTP + 35.2379 Water + 0.095242 L-histidine + 0.3143 L-isoleucine + 0.020024 potassium + 0.40383 L-leucine + 0.37621 L-lysine + 0.13191 L-methionine + 0.020024 magnesium + 0.020024 Mn2+ + 0.020024 Nicotinamide adenine dinucleotide + 0.020024 Nicotinamide adenine dinucleotide phosphate + 0.20477 L-phenylalanine + 0.18715 L-proline + Protein biosynthesis + 0.020024 Pyridoxal 5-phosphate + 0.020024 Riboflavin + RNA transcription + 0.25191 L-serine + 0.020024 sulfate + 0.016391 minor teichoic acid (acetylgalactosamine glucose phosphate, n=30) + 0.21715 L-threonine + 0.063336 L-tryptophan + 0.12905 L-tyrosine + 0.016391 Undecaprenyl diphosphate + 0.001806 UDP-D-glucuronate + 0.043607 UTP + 0.35763 L-valine + 0.020024 Zinc => 0.016391 Peptidoglycan polymer (n-1 subunits) + 40 ADP + 0.020024 apoprotein + Produced biomass + 40 proton + 39.98 hydrogenphosphate + 0.16341 Diphosphate  (cytosol)

Genes: 411486.3.peg.1008, 411486.3.peg.1009, 411486.3.peg.1010, 411486.3.peg.1011, 411486.3.peg.1012, 411486.3.peg.1013, 411486.3.peg.1014, 411486.3.peg.1015, 411486.3.peg.2448